Nucleotide Salvage Pathway in Streptococcus equinus AG46
Subsystem of EMBL GEMs Streptococcus equinus AG46, a genome-scale metabolic model of Streptococcus equinus AG46. It holds 70 reactions and 34 genes.
The model file names no subsystems; reactions are grouped by the subsystem or pathway that their identifiers have in BiGG, VMH, KEGG or MetaCyc, so a group may be only a fragment of its pathway.

1. Adenylate kinase (ADK1), EC 2.7.4.3
   AMP + ATP <=> 2 ADP  (cytosol)
   Genes: ACN0NP_RS05180

2. ATP amine hydrolysis (spontaneous) (ATPHs), EC 3.5.4.18
   ATP + H+ + H2O => ITP + Ammonium  (cytosol)
   Genes: none (spontaneous)

3. Nucleoside triphosphate pyrophosphorylase (itp) (NTPP9), EC 3.6.1.8
   H2O + ITP => H+ + IMP + Diphosphate  (cytosol)
   Genes: ACN0NP_RS02735

4. 5'-nucleotidase (IMP) (NTD11), EC 3.1.3.5
   H2O + IMP => Inosine + Phosphate  (cytosol)
   Genes: WP_045798162.1

5. Purine-nucleoside phosphorylase (Inosine) (PUNP5), EC 2.4.2.15
   Inosine + Phosphate <=> Hypoxanthine + Alpha-D-Ribose 1-phosphate  (cytosol)
   Genes: WP_004231324.1 or WP_024344726.1

6. Hypoxanthine phosphoribosyltransferase (Hypoxanthine) (HXPRT), EC 2.4.2.8
   Hypoxanthine + 5-Phospho-alpha-D-ribose 1-diphosphate => IMP + Diphosphate  (cytosol)
   Genes: hpt

7. Purine-nucleoside phosphorylase (Deoxyinosine) (PUNP6), EC 2.4.2.4
   Deoxyinosine + Phosphate <=> 2-Deoxy-D-ribose 1-phosphate + Hypoxanthine  (cytosol)
   Genes: WP_004231324.1 or WP_024344726.1

8. Deoxyuridine phosphorylase (DURIPP), EC 2.4.2.4
   Deoxyuridine + Phosphate <=> 2-Deoxy-D-ribose 1-phosphate + Uracil  (cytosol)
   Genes: WP_004231324.1 or WP_024344726.1

9. Purine-nucleoside phosphorylase (Deoxyadenosine) (PUNP2), EC 2.4.2.1
   Deoxyadenosine + Phosphate <=> 2-Deoxy-D-ribose 1-phosphate + Adenine  (cytosol)
   Genes: WP_004231324.1 or WP_024344726.1

10. Purine-nucleoside phosphorylase (Deoxyguanosine) (PUNP4), EC 2.4.2.4
   Deoxyguanosine + Phosphate <=> 2-Deoxy-D-ribose 1-phosphate + Guanine  (cytosol)
   Genes: WP_004231324.1 or WP_024344726.1

11. Guanine phosphoribosyltransferase (GUAPRT), EC 2.4.2.8
   Guanine + 5-Phospho-alpha-D-ribose 1-diphosphate => GMP + Diphosphate  (cytosol)
   Genes: ACN0NP_RS08275 or purR or hpt

12. Guanylate kinase (GMP:ATP) (GK1), EC 2.7.4.8
   ATP + GMP <=> ADP + GDP  (cytosol)
   Genes: gmk

13. 5'-nucleotidase (GMP) (NTD9), EC 3.1.3.5
   GMP + H2O => Guanosine + Phosphate  (cytosol)
   Genes: WP_045798162.1

14. Purine-nucleoside phosphorylase (Guanosine) (PUNP3), EC 2.4.2.15
   Guanosine + Phosphate <=> Guanine + Alpha-D-Ribose 1-phosphate  (cytosol)
   Genes: WP_004231324.1 or WP_024344726.1

15. Purine-nucleoside phosphorylase (Adenosine) (PUNP1), EC 2.4.2.1
   Adenosine + Phosphate <=> Adenine + Alpha-D-Ribose 1-phosphate  (cytosol)
   Genes: WP_004231324.1 or WP_024344726.1

16. Adenine phosphoribosyltransferase (ADPT), EC 2.4.2.8
   Adenine + 5-Phospho-alpha-D-ribose 1-diphosphate => AMP + Diphosphate  (cytosol)
   Genes: ACN0NP_RS08275 or purR

17. Purine-nucleoside phosphorylase (Xanthosine) (PUNP7), EC 2.4.2.1
   Phosphate + Xanthosine <=> Alpha-D-Ribose 1-phosphate + Xanthine  (cytosol)
   Genes: WP_004231324.1 or WP_024344726.1

18. Pyrimidine-nucleoside phosphorylase (uracil) (PYNP2r), EC 2.4.2.3
   Phosphate + Uridine <=> Alpha-D-Ribose 1-phosphate + Uracil  (cytosol)
   Genes: WP_045798170.1

19. Uracil phosphoribosyltransferase (UPPRT), EC 2.4.2.9
   5-Phospho-alpha-D-ribose 1-diphosphate + Uracil => Diphosphate + UMP  (cytosol)
   Genes: pyrR or upp

20. 5'-nucleotidase (UMP) (NTD2), EC 3.1.3.5
   H2O + UMP => Phosphate + Uridine  (cytosol)
   Genes: ACN0NP_RS01935 or WP_045798025.1 or WP_045798162.1

21. Uridine kinase  ATPUridine (URIK1), EC 2.7.1.48
   ATP + Uridine => ADP + H+ + UMP  (cytosol)
   Genes: WP_021141966.1

22. UMP kinase (UMPK), EC 2.7.4.4
   ATP + UMP <=> ADP + UDP  (cytosol)
   Genes: pyrH or cmk

23. Uridine kinase (GTP:Uridine) (URIK2), EC 2.7.1.48
   GTP + Uridine => GDP + H+ + UMP  (cytosol)
   Genes: WP_021141966.1

24. Xanthine dehydrogenase (XAND), EC 1.17.1.4
   H2O + NAD+ + Xanthine => H+ + NADH + Urate  (cytosol)

25. Xanthine phosphoribosyltransferase (XPPT), EC 2.4.2.8
   5-Phospho-alpha-D-ribose 1-diphosphate + Xanthine => Diphosphate + Xanthosine 5'-phosphate  (cytosol)
   Genes: ACN0NP_RS09140

26. 5'-nucleotidase (XMP) (NTD10), EC 3.1.3.5
   H2O + Xanthosine 5'-phosphate => Phosphate + Xanthosine  (cytosol)
   Genes: WP_045798162.1

27. Cytosine deaminase (CSND), EC 3.5.4.1
   Cytosine + H+ + H2O => Ammonium + Uracil  (cytosol)
   Genes: WP_021143245.1

28. Cytidylate kinase (CMP) (CYTK1), EC 2.7.4.25
   ATP + CMP <=> ADP + CDP  (cytosol)
   Genes: cmk

29. Nucleoside-diphosphate kinase (ATP:CDP) (NDPK3), EC 2.7.4.6
   ATP + CDP <=> ADP + CTP  (cytosol)
   Genes: ndk

30. Ribonucleoside triphosphate reductase  CTP (RNTR3), EC 1.17.4.2
   CTP + Reduced thioredoxin => DCTP + H2O + Oxidized thioredoxin  (cytosol)
   Genes: ACN0NP_RS05440 or nrdD

31. Nucleoside-diphosphate kinase (ATP:dCDP) (NDPK7), EC 2.7.4.6
   ATP + DCDP <=> ADP + DCTP  (cytosol)
   Genes: ndk

32. Ribonucleoside-diphosphate reductase (CDP) (RNDR3), EC 1.17.4.1
   CDP + Reduced thioredoxin => DCDP + H2O + Oxidized thioredoxin  (cytosol)
   Genes: WP_020917435.1 or (WP_024344306.1 and WP_045798096.1)

33. Cytidylate kinase (dCMP) (CYTK2), EC 2.7.4.25
   ATP + DCMP <=> ADP + DCDP  (cytosol)
   Genes: cmk

34. Deoxyadenosine deaminase (DADA), EC 3.5.4.4
   Deoxyadenosine + H+ + H2O => Deoxyinosine + Ammonium  (cytosol)
   Genes: WP_045797738.1

35. Deoxyadenylate kinase (DADK), EC 2.7.4.3
   ATP + DAMP <=> ADP + DADP  (cytosol)
   Genes: ACN0NP_RS05180 or WP_045797819.1

36. Nucleoside-diphosphate kinase (ATP:dADP) (NDPK8), EC 2.7.4.6
   ATP + DADP <=> ADP + DATP  (cytosol)
   Genes: ndk

37. DATP amine hydrolysis (spontaneous) (DATPHs)
   DATP + H+ + H2O => DITP + Ammonium  (cytosol)
   Genes: none (spontaneous)

38. Nucleoside triphosphate pyrophosphorylase (ditp) (NTPP10), EC 3.6.1.66
   DITP + H2O => DIMP + H+ + Diphosphate  (cytosol)
   Genes: ACN0NP_RS02735

39. 5'-nucleotidase (dIMP) (NTD12)
   DIMP + H2O => Deoxyinosine + Phosphate  (cytosol)

40. GTP amine hydrolysis (spontaneous) (GTPHs)
   GTP + H+ + H2O => Ammonium + XTP  (cytosol)
   Genes: none (spontaneous)

41. Nucleoside triphosphate pyrophosphorylase (xtp) (NTPP11), EC 3.6.1.66
   H2O + XTP => H+ + Diphosphate + Xanthosine 5'-phosphate  (cytosol)
   Genes: ACN0NP_RS02735

42. Nucleoside-diphosphate kinase (ATP:GDP) (NDPK1), EC 2.7.4.6
   ATP + GDP <=> ADP + GTP  (cytosol)
   Genes: ndk

43. Nucleoside-diphosphate kinase (ATP:UDP) (NDPK2), EC 2.7.4.6
   ATP + UDP <=> ADP + UTP  (cytosol)
   Genes: ndk

44. Ribonucleoside triphosphate reductase  UTP (RNTR4), EC 1.17.4.2
   Reduced thioredoxin + UTP => DUTP + H2O + Oxidized thioredoxin  (cytosol)
   Genes: ACN0NP_RS05440 or nrdD

45. DUTP diphosphatase (DUTPDP), EC 3.6.1.23
   DUTP + H2O => DUMP + H+ + Diphosphate  (cytosol)
   Genes: ACN0NP_RS04040

46. 5'-nucleotidase (dUMP) (NTD1), EC 3.1.3.89
   DUMP + H2O => Deoxyuridine + Phosphate  (cytosol)
   Genes: ACN0NP_RS01935 or WP_045798025.1

47. Deoxyuridine kinase (ATP:Deoxyuridine) (DURIK1), EC 2.7.1.21
   ATP + Deoxyuridine => ADP + DUMP + H+  (cytosol)
   Genes: WP_045798550.1

48. Thymidylate synthase (TMDS), EC 2.1.1.45
   DUMP + 5,10-Methylenetetrahydrofolate => 7,8-Dihydrofolate + DTMP  (cytosol)
   Genes: ACN0NP_RS00555

49. DTMP kinase (DTMPK), EC 2.7.4.9
   ATP + DTMP <=> ADP + DTDP  (cytosol)
   Genes: WP_045797649.1

50. Nucleoside-diphosphate kinase (ATP:dTDP) (NDPK4), EC 2.7.4.6
   ATP + DTDP <=> ADP + DTTP  (cytosol)
   Genes: ndk

51. 5'-nucleotidase (dTMP) (NTD5), EC 3.1.3.89
   DTMP + H2O => Phosphate + Thymidine  (cytosol)
   Genes: ACN0NP_RS01935 or WP_045798025.1

52. Thymidine kinase (ATP:thymidine) (TMDK1), EC 2.7.1.21
   ATP + Thymidine => ADP + DTMP + H+  (cytosol)
   Genes: WP_045798550.1

53. Uridylate kinase (dUMP) (URIDK2r), EC 2.7.4.9
   ATP + DUMP <=> ADP + DUDP  (cytosol)
   Genes: pyrH or cmk or WP_045797649.1

54. Nucleoside-diphosphate kinase (ATP:dUDP) (NDPK6), EC 2.7.4.6
   ATP + DUDP <=> ADP + DUTP  (cytosol)
   Genes: ndk

55. Nicotinate-nucleotide adenylyltransferase (NNATr), EC 2.7.7.18
   ATP + H+ + Nicotinate D-ribonucleotide <=> Deamino-NAD+ + Diphosphate  (cytosol)
   Genes: WP_021143041.1

56. 5'-nucleotidase (CMP) (NTD4), EC 3.1.3.91
   CMP + H2O => Cytidine + Phosphate  (cytosol)
   Genes: WP_045798162.1

57. ATP:cytidine 5'-phosphotransferase (CYTDK1), EC 2.7.1.48
   ATP + Cytidine => ADP + CMP + H+  (cytosol)
   Genes: WP_021141966.1

58. Cytidine kinase (GTP) (CYTDK2), EC 2.7.1.48
   Cytidine + GTP => CMP + GDP + H+  (cytosol)
   Genes: WP_021141966.1

59. 5'-nucleotidase (AMP) (NTD7), EC 3.1.3.5
   AMP + H2O => Adenosine + Phosphate  (cytosol)
   Genes: WP_045798162.1

60. Adenosine deaminase (ADA), EC 3.5.4.4
   Adenosine + H+ + H2O => Inosine + Ammonium  (cytosol)
   Genes: WP_045797738.1

61. Adenosine kinase (ADNK1), EC 2.7.1.74
   Adenosine + ATP => ADP + AMP + H+  (cytosol)
   Genes: WP_045798171.1

62. Nucleoside triphosphate pyrophosphorylase (gtp) (NTPP2), EC 3.6.1.8
   GTP + H2O => GMP + H+ + Diphosphate  (cytosol)
   Genes: WP_024343857.1

63. Ribonucleoside-diphosphate reductase (ADP) (RNDR1), EC 1.17.4.1
   ADP + Reduced thioredoxin => DADP + H2O + Oxidized thioredoxin  (cytosol)
   Genes: WP_020917435.1

64. Ribonucleoside-diphosphate reductase (GDP) (RNDR2), EC 1.17.4.1
   GDP + Reduced thioredoxin => DGDP + H2O + Oxidized thioredoxin  (cytosol)
   Genes: WP_020917435.1 or (WP_024344306.1 and WP_045798096.1)

65. Deoxyguanylate kinase (dGMP:ATP) (DGK1), EC 2.7.4.8
   ATP + DGMP <=> ADP + DGDP  (cytosol)
   Genes: gmk

66. Nucleoside-diphosphate kinase (ATP:dGDP) (NDPK5), EC 2.7.4.6
   ATP + DGDP <=> ADP + DGTP  (cytosol)
   Genes: ndk

67. Nucleoside triphosphate pyrophosphorylase (dgtp) (NTPP1), EC 3.6.1.19
   DGTP + H2O => DGMP + H+ + Diphosphate  (cytosol)
   Genes: WP_024343857.1

68. Ribonucleoside-diphosphate reductase (UDP) (RNDR4), EC 1.17.4.1
   Reduced thioredoxin + UDP => DUDP + H2O + Oxidized thioredoxin  (cytosol)
   Genes: WP_020917435.1

69. Ribonucleoside triphosphate reductase  ATP (RNTR1), EC 1.17.4.2
   ATP + Reduced thioredoxin => DATP + H2O + Oxidized thioredoxin  (cytosol)
   Genes: ACN0NP_RS05440 or nrdD

70. Ribonucleoside triphosphate reductase  GTP (RNTR2), EC 1.17.4.2
   GTP + Reduced thioredoxin => DGTP + H2O + Oxidized thioredoxin  (cytosol)
   Genes: ACN0NP_RS05440 or nrdD

Genes: WP_045797738.1, ACN0NP_RS05180, WP_045798171.1, ACN0NP_RS08275, purR, WP_021143245.1, WP_021141966.1, cmk, WP_045797819.1, gmk, WP_045797649.1, WP_045798550.1, WP_004231324.1, WP_024344726.1, ACN0NP_RS04040, hpt, ndk, WP_021143041.1, ACN0NP_RS01935, WP_045798025.1, WP_045798162.1, WP_024343857.1, ACN0NP_RS02735, WP_045798170.1, WP_020917435.1, WP_024344306.1, WP_045798096.1, ACN0NP_RS05440, nrdD, ACN0NP_RS00555, pyrH, pyrR, upp, ACN0NP_RS09140